Transport, periplasmatic in Citrobacter freundii GTC 09479 (part 2 of 3)
Subsystem of AGORA2 Citrobacter freundii GTC 09479, a genome-scale metabolic model of Citrobacter freundii GTC 09479, version 2.01. It holds 470 reactions.

reaction | equation | compartment | EC | gene rule | PMID
ethanesulfonate diffusion extracellular to periplasm | ethanesulfonate [extracellular space] <-> ethanesulfonate [periplasm] | several | - | - | -
ethanesulfonate transport via ABC system, periplasmatic | ATP [cytosol] + ethanesulfonate [periplasm] + Water [cytosol] -> ADP [cytosol] + ethanesulfonate [cytosol] + proton [cytosol] + hydrogenphosphate [cytosol] | several | - | - | -
ethanol diffusion extracellular to periplasm | Ethanol [extracellular space] <-> Ethanol [periplasm] | several | - | - | -
ethanol reversible transport via proton symport, periplasmatic | Ethanol [periplasm] + proton [periplasm] <-> Ethanol [cytosol] + proton [cytosol] | several | - | - | -
5-Fluorocytosine diffusion extracellular to periplasm | 5-Fluorocytosine [extracellular space] <-> 5-Fluorocytosine [periplasm] | several | - | - | -
5-fluorocytosine transport via Faciliated Diffusion, periplasmatic | 5-Fluorocytosine [periplasm] <-> 5-Fluorocytosine [cytosol] | several | - | - | -
Fe2+ diffusion extracellular to periplasm | Fe2+ [extracellular space] <-> Fe2+ [periplasm] | several | - | - | -
iron (II) transport via ABC system, periplasmatic | ATP [cytosol] + Fe2+ [periplasm] + Water [cytosol] -> ADP [cytosol] + Fe2+ [cytosol] + proton [cytosol] + hydrogenphosphate [cytosol] | several | - | - | -
Fe3+ diffusion extracellular to periplasm | Fe3+ [extracellular space] <-> Fe3+ [periplasm] | several | - | - | -
iron (III) transport via ABC system, periplasmatic | ATP [cytosol] + Fe3+ [periplasm] + Water [cytosol] -> ADP [cytosol] + Fe3+ [cytosol] + proton [cytosol] + hydrogenphosphate [cytosol] | several | 3.6.3.30 | - | -
iron III transport, periplasmatic | Fe3+ [periplasm] -> Fe3+ [cytosol] | several | - | - | -
Ferrichrome diffusion extracellular to periplasm | Ferrichrome [extracellular space] <-> Ferrichrome [periplasm] | several | - | - | -
Ferrichrome transport via ABC module, periplasmatic | ATP [cytosol] + Ferrichrome [periplasm] + Water [cytosol] -> ADP [cytosol] + Ferrichrome [cytosol] + proton [cytosol] + hydrogenphosphate [cytosol] | several | 3.6.3.34 | - | -
Formate diffusion extracellular to periplasm | Formate [extracellular space] <-> Formate [periplasm] | several | - | - | -
formate transport in via proton symport, periplasmatic | Formate [periplasm] + proton [periplasm] <-> Formate [cytosol] + proton [cytosol] | several | - | - | -
D-Fructose diffusion extracellular to periplasm | D-Fructose [extracellular space] <-> D-Fructose [periplasm] | several | - | - | -
D-fructose transport via PEP:Pyr PTS, periplasmatic | D-Fructose [periplasm] + Phosphoenolpyruvate [cytosol] -> D-Fructose 1-phosphate [cytosol] + Pyruvate [cytosol] | several | - | - | -
L-Fucose 1-phosphate diffusion extracellular to periplasm | L-Fucose 1-phosphate [extracellular space] <-> L-Fucose 1-phosphate [periplasm] | several | - | - | -
Fucose 1-phosphate transport via phosphate antiport, periplasmatic | L-Fucose 1-phosphate [periplasm] + 2 hydrogenphosphate [cytosol] <-> L-Fucose 1-phosphate [cytosol] + 2 hydrogenphosphate [periplasm] | several | - | - | -
L-fucose diffusion extracellular to periplasm | L-fucose [extracellular space] <-> L-fucose [periplasm] | several | - | - | -
L-fucose transport via proton symport (2 per proton), periplasmatic | 2 L-fucose [periplasm] + proton [periplasm] <-> 2 L-fucose [cytosol] + proton [cytosol] | several | - | - | -
Fumarate diffusion extracellular to periplasm | Fumarate [extracellular space] <-> Fumarate [periplasm] | several | - | - | -
Fumarate transport via proton symport (2 H), periplasmatic | Fumarate [periplasm] + 2 proton [periplasm] -> Fumarate [cytosol] + 2 proton [cytosol] | several | - | - | -
fumarate reversible transport via symport, periplasmatic | Fumarate [periplasm] + proton [periplasm] <-> Fumarate [cytosol] + proton [cytosol] | several | - | - | -
D-Glucose 6-phosphate diffusion extracellular to periplasm | D-Glucose 6-phosphate [extracellular space] <-> D-Glucose 6-phosphate [periplasm] | several | - | - | -
Glucose-6-phosphate transport via phosphate antiport, periplasmatic | D-Glucose 6-phosphate [periplasm] + 2 hydrogenphosphate [cytosol] -> D-Glucose 6-phosphate [cytosol] + 2 hydrogenphosphate [periplasm] | several | - | - | -
D-Galactonate diffusion extracellular to periplasm | D-Galactonate [extracellular space] <-> D-Galactonate [periplasm] | several | - | - | -
D-galactonate transport via proton symport, reversible, periplasmatic | D-Galactonate [periplasm] + proton [periplasm] <-> D-Galactonate [cytosol] + proton [cytosol] | several | - | - | -
D-Galactarate diffusion extracellular to periplasm | D-Galactarate [extracellular space] <-> D-Galactarate [periplasm] | several | - | - | -
galactarate transport in via proton symport, periplasmatic | D-Galactarate [periplasm] + proton [periplasm] <-> D-Galactarate [cytosol] + proton [cytosol] | several | - | - | -
galactitol diffusion extracellular to periplasm | galactitol [extracellular space] <-> galactitol [periplasm] | several | - | - | -
Galactitol transport via PEP:Pyr PTS, periplasmatic | galactitol [periplasm] + Phosphoenolpyruvate [cytosol] -> Galactitol 1-phosphate [cytosol] + Pyruvate [cytosol] | several | - | - | -
galacturonate transport in via proton symport, periplasmatic | D-Galacturonate [cytosol] + proton [cytosol] <-> D-Galacturonate [periplasm] + proton [periplasm] | several | - | - | -
D-Galacturonate diffusion extracellular to periplasm | D-Galacturonate [extracellular space] <-> D-Galacturonate [periplasm] | several | - | - | -
D-Galactose diffusion extracellular to periplasm | D-Galactose [extracellular space] <-> D-Galactose [periplasm] | several | - | - | -
D-galactose transport via ABC system, periplasmatic | ATP [cytosol] + D-Galactose [periplasm] + Water [cytosol] -> ADP [cytosol] + D-Galactose [cytosol] + proton [cytosol] + hydrogenphosphate [cytosol] | several | 3.6.3.17 | - | -
Galactose Transport (Uniport), periplasmatic | D-Galactose [periplasm] <-> D-Galactose [cytosol] | several | - | - | -
D-Galactose Transport via Proton Symport, periplasmatic | D-Galactose [periplasm] + 2 proton [periplasm] -> D-Galactose [cytosol] + 2 proton [cytosol] | several | - | - | -
D-Glucosamine diffusion extracellular to periplasm | D-Glucosamine [extracellular space] <-> D-Glucosamine [periplasm] | several | - | - | -
D-glucosamine transport via PEP:Pyr PTS, periplasmatic | D-Glucosamine [periplasm] + Phosphoenolpyruvate [cytosol] -> D-Glucosamine 6-phosphate [cytosol] + Pyruvate [cytosol] | several | - | - | -
glucosamine transport (proton symport), periplasmatic | D-Glucosamine [periplasm] + proton [periplasm] <-> D-Glucosamine [cytosol] + proton [cytosol] | several | - | - | -
gamma-butyrobetaine transport, periplasmatic | gamma-butyrobetaine [cytosol] -> gamma-butyrobetaine [periplasm] | several | - | - | -
glycolaldehyde diffusion extracellular to periplasm | glycolaldehyde [extracellular space] <-> glycolaldehyde [periplasm] | several | - | - | -
Glycoaldehydye reversible transport, periplasmatic | glycolaldehyde [periplasm] <-> glycolaldehyde [cytosol] | several | - | - | -
Glycocholate diffusion extracellular to periplasm | glycocholate [extracellular space] <-> glycocholate [periplasm] | several | - | - | -
D-gluconate diffusion extracellular to periplasm | D-gluconate [extracellular space] <-> D-gluconate [periplasm] | several | - | - | -
D-gluconate transport via proton symport, reversible, periplasmatic | D-gluconate [periplasm] + proton [periplasm] <-> D-gluconate [cytosol] + proton [cytosol] | several | - | - | -
D-glucarate(2-) diffusion extracellular to periplasm | D-glucarate(2-) [extracellular space] <-> D-glucarate(2-) [periplasm] | several | - | - | -
glucarate transport in via proton symport, periplasmatic | D-glucarate(2-) [periplasm] + proton [periplasm] <-> D-glucarate(2-) [cytosol] + proton [cytosol] | several | - | - | -
D-glucuronate diffusion extracellular to periplasm | D-glucuronate [extracellular space] <-> D-glucuronate [periplasm] | several | - | - | -
glucuronate transport in via proton symport, periplasmatic | D-glucuronate [periplasm] + proton [periplasm] <-> D-glucuronate [cytosol] + proton [cytosol] | several | - | - | -
D-glucose diffusion extracellular to periplasm | D-glucose [extracellular space] <-> D-glucose [periplasm] | several | - | - | -
D-glucose transport via ABC system, periplasmatic | ATP [cytosol] + D-glucose [periplasm] + Water [cytosol] -> ADP [cytosol] + D-glucose [cytosol] + proton [cytosol] + hydrogenphosphate [cytosol] | several | 3.6.3.17 | - | -
D-glucose transport via PEP:Pyr PTS, periplasmatic | D-glucose [periplasm] + Phosphoenolpyruvate [cytosol] -> D-Glucose 6-phosphate [cytosol] + Pyruvate [cytosol] | several | - | - | -
D-glucose transport in via proton symport, periplasmatic | D-glucose [periplasm] + proton [periplasm] -> D-glucose [cytosol] + proton [cytosol] | several | - | - | -
L-glutamine diffusion extracellular to periplasm | L-glutamine [extracellular space] <-> L-glutamine [periplasm] | several | - | - | -
L-glutamate diffusion extracellular to periplasm | L-glutamate [extracellular space] <-> L-glutamate [periplasm] | several | - | - | -
L-glutamate transport via ABC system, periplasmatic | ATP [cytosol] + L-glutamate [periplasm] + Water [cytosol] -> ADP [cytosol] + L-glutamate [cytosol] + proton [cytosol] + hydrogenphosphate [cytosol] | several | 3.6.3.21 | - | -
L-glutamate transport via proton symport, reversible, periplasmatic | L-glutamate [periplasm] + proton [periplasm] <-> L-glutamate [cytosol] + proton [cytosol] | several | - | - | -
Major Facilitator (Mfs) Tcdb:2.A.18.6.3, periplasmatic | L-glutamate [periplasm] + Sodium [periplasm] -> L-glutamate [cytosol] + Sodium [cytosol] | several | - | - | -
Glycyl-L-asparagine diffusion extracellular to periplasm | Glycyl-L-asparagine [extracellular space] <-> Glycyl-L-asparagine [periplasm] | several | - | - | -
Glycyl-L-asparagine transport via ABC system, periplasmatic | ATP [cytosol] + Glycyl-L-asparagine [periplasm] + Water [cytosol] -> ADP [cytosol] + Glycyl-L-asparagine [cytosol] + proton [cytosol] + hydrogenphosphate [cytosol] | several | - | - | -
Glycyl-L-aspartate diffusion extracellular to periplasm | Glycyl-L-aspartate [extracellular space] <-> Glycyl-L-aspartate [periplasm] | several | - | - | -
Glycyl-L-aspartate transport via ABC system, periplasmatic | ATP [cytosol] + Glycyl-L-aspartate [periplasm] + Water [cytosol] -> ADP [cytosol] + Glycyl-L-aspartate [cytosol] + proton [cytosol] + hydrogenphosphate [cytosol] | several | - | - | -
glycine betaine diffusion extracellular to periplasm | glycine betaine [extracellular space] <-> glycine betaine [periplasm] | several | - | - | -
Glycine betaine transport via ABC system, periplasmatic | ATP [cytosol] + glycine betaine [periplasm] + Water [cytosol] -> ADP [cytosol] + glycine betaine [cytosol] + proton [cytosol] + hydrogenphosphate [cytosol] | several | - | - | -
Glycerol 3-phosphate diffusion extracellular to periplasm | Glycerol 3-phosphate [extracellular space] <-> Glycerol 3-phosphate [periplasm] | several | - | - | -
sn-Glycerol 3-phosphate transport via ABC system, periplasmatic | ATP [cytosol] + Glycerol 3-phosphate [periplasm] + Water [cytosol] -> ADP [cytosol] + Glycerol 3-phosphate [cytosol] + proton [cytosol] + hydrogenphosphate [cytosol] | several | 3.6.3.20 | - | -
glycerol-3-phosphate transport in via proton symport irreversible, periplasmatic | Glycerol 3-phosphate [periplasm] + proton [periplasm] -> Glycerol 3-phosphate [cytosol] + proton [cytosol] | several | - | - | -
Gly-Cys diffusion extracellular to periplasm | Gly-Cys [extracellular space] <-> Gly-Cys [periplasm] | several | - | - | -
Gly-Cys ABC transporter, periplasmatic | ATP [cytosol] + Gly-Cys [periplasm] + Water [cytosol] -> ADP [cytosol] + Gly-Cys [cytosol] + proton [cytosol] + hydrogenphosphate [cytosol] | several | - | - | -
Glycerol diffusion extracellular to periplasm | Glycerol [extracellular space] <-> Glycerol [periplasm] | several | - | - | -
Glycerol Transport via Channel, periplasmatic | Glycerol [cytosol] <-> Glycerol [periplasm] | several | - | - | -
Glycyl-L-glutamine diffusion extracellular to periplasm | Glycyl-L-glutamine [extracellular space] <-> Glycyl-L-glutamine [periplasm] | several | - | - | -
Glycyl-L-glutamine transport via ABC system, periplasmatic | ATP [cytosol] + Glycyl-L-glutamine [periplasm] + Water [cytosol] -> ADP [cytosol] + Glycyl-L-glutamine [cytosol] + proton [cytosol] + hydrogenphosphate [cytosol] | several | - | - | -
Glycyl-L-glutamate diffusion extracellular to periplasm | Glycyl-L-glutamate [extracellular space] <-> Glycyl-L-glutamate [periplasm] | several | - | - | -
Glycyl-L-glutamate transport via ABC system, periplasmatic | ATP [cytosol] + Glycyl-L-glutamate [periplasm] + Water [cytosol] -> ADP [cytosol] + Glycyl-L-glutamate [cytosol] + proton [cytosol] + hydrogenphosphate [cytosol] | several | - | - | -
Glycylleucine diffusion extracellular to periplasm | Glycylleucine [extracellular space] <-> Glycylleucine [periplasm] | several | - | - | -
Transport of Glycylleucine by the Apical Pept1 Amino Acid Transporters, periplasmatic | Glycylleucine [periplasm] + proton [periplasm] -> Glycylleucine [cytosol] + proton [cytosol] | several | - | - | -
Glycyl-L-methionine diffusion extracellular to periplasm | Glycyl-L-methionine [extracellular space] <-> Glycyl-L-methionine [periplasm] | several | - | - | -
Glycyl-L-methionine transport via ABC system, periplasmatic | ATP [cytosol] + Glycyl-L-methionine [periplasm] + Water [cytosol] -> ADP [cytosol] + Glycyl-L-methionine [cytosol] + proton [cytosol] + hydrogenphosphate [cytosol] | several | - | - | -
Glycylphenylalanine diffusion extracellular to periplasm | Glycylphenylalanine [extracellular space] <-> Glycylphenylalanine [periplasm] | several | - | - | -
Glycyl-L-phenylalanine transport via ABC system, periplasmatic | ATP [cytosol] + Glycylphenylalanine [periplasm] + Water [cytosol] -> ADP [cytosol] + Glycylphenylalanine [cytosol] + proton [cytosol] + hydrogenphosphate [cytosol] | several | - | - | -
Glycylproline diffusion extracellular to periplasm | Glycylproline [extracellular space] <-> Glycylproline [periplasm] | several | - | - | -
Glycyl-L-proline transport via ABC system, periplasmatic | ATP [cytosol] + Glycylproline [periplasm] + Water [cytosol] -> ADP [cytosol] + Glycylproline [cytosol] + proton [cytosol] + hydrogenphosphate [cytosol] | several | - | - | -
Glycyl-L-tyrosine diffusion extracellular to periplasm | Glycyl-L-tyrosine [extracellular space] <-> Glycyl-L-tyrosine [periplasm] | several | - | - | -
Glycyl-L-tyrosine transport via ABC system, periplasmatic | ATP [cytosol] + Glycyl-L-tyrosine [periplasm] + Water [cytosol] -> ADP [cytosol] + Glycyl-L-tyrosine [cytosol] + proton [cytosol] + hydrogenphosphate [cytosol] | several | - | - | -
Glycine diffusion extracellular to periplasm | Glycine [extracellular space] <-> Glycine [periplasm] | several | - | - | -
Glycine Reversible Transport via Proton Symport, periplasmatic | Glycine [periplasm] + proton [periplasm] <-> Glycine [cytosol] + proton [cytosol] | several | - | - | -
Guanosine diffusion extracellular to periplasm | Guanosine [extracellular space] <-> Guanosine [periplasm] | several | - | - | -
Guanosine Transport in via Proton Symport Reversible, periplasmatic | Guanosine [periplasm] + proton [periplasm] <-> Guanosine [cytosol] + proton [cytosol] | several | - | - | -
Water diffusion extracellular to periplasm | Water [extracellular space] <-> Water [periplasm] | several | - | - | -
H2O Transport via Diffusion, periplasmatic | Water [periplasm] <-> Water [cytosol] | several | - | - | -
Hexadecanoate (n-C16:0) diffusion extracellular to periplasm | Hexadecanoate (n-C16:0) [extracellular space] <-> Hexadecanoate (n-C16:0) [periplasm] | several | - | - | -
Hexadecanoate transport via proton symport, periplasmatic | proton [periplasm] + Hexadecanoate (n-C16:0) [periplasm] -> proton [cytosol] + Hexadecanoate (n-C16:0) [cytosol] | several | - | - | -
hexanesulfonate diffusion extracellular to periplasm | hexanesulfonate [extracellular space] <-> hexanesulfonate [periplasm] | several | - | - | -
hexanesulfonate transport via ABC system, periplasmatic | ATP [cytosol] + Water [cytosol] + hexanesulfonate [periplasm] -> ADP [cytosol] + proton [cytosol] + hexanesulfonate [cytosol] + hydrogenphosphate [cytosol] | several | - | - | -
Mercury (Hg+2) ABC transporter, periplasmatic | ATP [cytosol] + Water [cytosol] + Hg2+ [cytosol] -> ADP [cytosol] + proton [cytosol] + Hg2+ [periplasm] + hydrogenphosphate [cytosol] | several | - | - | -
Hg2+ diffusion extracellular to periplasm | Hg2+ [extracellular space] <-> Hg2+ [periplasm] | several | - | - | -
L-histidine diffusion extracellular to periplasm | L-histidine [extracellular space] <-> L-histidine [periplasm] | several | - | - | -
Transport of L-Histidine by Y+ Transporter, periplasmatic | L-histidine [cytosol] <-> L-histidine [periplasm] | several | - | - | -
L-histidine transport via ABC system, periplasmatic | ATP [cytosol] + Water [cytosol] + L-histidine [periplasm] -> ADP [cytosol] + proton [cytosol] + L-histidine [cytosol] + hydrogenphosphate [cytosol] | several | 3.6.3.21 | - | -
Hypoxanthine diffusion extracellular to periplasm | Hypoxanthine [extracellular space] <-> Hypoxanthine [periplasm] | several | - | - | -
Hypoxanthine transport irreversible, periplasmatic | Hypoxanthine [periplasm] -> Hypoxanthine [cytosol] | several | - | - | -
proton diffusion extracellular to periplasm | proton [extracellular space] <-> proton [periplasm] | several | - | - | -
L-isoleucine diffusion extracellular to periplasm | L-isoleucine [extracellular space] <-> L-isoleucine [periplasm] | several | - | - | -
L-isoleucine transport via ABC system, periplasmatic | ATP [cytosol] + Water [cytosol] + L-isoleucine [periplasm] -> ADP [cytosol] + proton [cytosol] + L-isoleucine [cytosol] + hydrogenphosphate [cytosol] | several | - | - | -
L-isoleucine reversible transport via proton symport, periplasmatic | proton [periplasm] + L-isoleucine [periplasm] <-> proton [cytosol] + L-isoleucine [cytosol] | several | - | - | -
Transport of L-Isoleucine  via Sodium Symport, periplasmatic | L-isoleucine [periplasm] + Sodium [periplasm] -> L-isoleucine [cytosol] + Sodium [cytosol] | several | - | - | -
Indole diffusion extracellular to periplasm | Indole [extracellular space] <-> Indole [periplasm] | several | - | - | -
Indole transport via proton symport, reversible, periplasmatic | proton [periplasm] + Indole [periplasm] <-> proton [cytosol] + Indole [cytosol] | several | - | - | -
myo-inositol diffusion extracellular to periplasm | myo-inositol [extracellular space] <-> myo-inositol [periplasm] | several | - | - | -
Transport of Inositol via Proton Symport, periplasmatic | proton [periplasm] + myo-inositol [periplasm] <-> proton [cytosol] + myo-inositol [cytosol] | several | - | - | -
Inosine diffusion extracellular to periplasm | Inosine [extracellular space] <-> Inosine [periplasm] | several | - | - | -
Inosine Transport in via Proton Symport, Reversible, periplasmatic | proton [periplasm] + Inosine [periplasm] <-> proton [cytosol] + Inosine [cytosol] | several | - | - | -
Isethionic acid diffusion extracellular to periplasm | Isethionic acid [extracellular space] <-> Isethionic acid [periplasm] | several | - | - | -
isethionate transport via ABC system, periplasmatic | ATP [cytosol] + Water [cytosol] + Isethionic acid [periplasm] -> ADP [cytosol] + proton [cytosol] + Isethionic acid [cytosol] + hydrogenphosphate [cytosol] | several | - | - | -
Isoniazid diffusion extracellular to periplasm | Isoniazid [extracellular space] <-> Isoniazid [periplasm] | several | - | - | -
Isoniazid permease, periplasmatic | Isoniazid [periplasm] <-> Isoniazid [cytosol] | several | - | - | -
potassium diffusion extracellular to periplasm | potassium [extracellular space] <-> potassium [periplasm] | several | - | - | -
potassium transport via uniport reversible (facilitated diffusion), periplasmatic | potassium [periplasm] <-> potassium [cytosol] | several | - | - | -
potassium proton antiporter irreversible, periplasmatic | proton [periplasm] + potassium [cytosol] -> proton [cytosol] + potassium [periplasm] | several | - | - | -
Lactulose diffusion extracellular to periplasm | Lactulose [extracellular space] <-> Lactulose [periplasm] | several | - | - | -
Lactulose transport via proton symport, periplasmatic | proton [periplasm] + Lactulose [periplasm] <-> proton [cytosol] + Lactulose [cytosol] | several | - | - | -
D-lactate diffusion extracellular to periplasm | D-lactate [extracellular space] <-> D-lactate [periplasm] | several | - | - | -
D-Lactate Transport via Proton Symport, periplasmatic | proton [periplasm] + D-lactate [periplasm] <-> proton [cytosol] + D-lactate [cytosol] | several | - | - | -
L-lactate diffusion extracellular to periplasm | L-lactate [extracellular space] <-> L-lactate [periplasm] | several | - | - | -
L-Lactate Reversible Transport via Proton Symport, periplasmatic | proton [periplasm] + L-lactate [periplasm] <-> proton [cytosol] + L-lactate [cytosol] | several | - | - | -
Lactose diffusion extracellular to periplasm | Lactose [extracellular space] <-> Lactose [periplasm] | several | - | - | -
lactose transport via ABC system (import), periplasmatic | ATP [cytosol] + Water [cytosol] + Lactose [periplasm] -> ADP [cytosol] + proton [cytosol] + Lactose [cytosol] + hydrogenphosphate [cytosol] | several | - | - | -
Lactose transport via proton symport, periplasmatic | proton [periplasm] + Lactose [periplasm] <-> proton [cytosol] + Lactose [cytosol] | several | - | - | -
L-cysteate(1-) diffusion extracellular to periplasm | L-cysteate(1-) [extracellular space] <-> L-cysteate(1-) [periplasm] | several | - | - | -
L-cysteate transport via ABC system, periplasmatic | L-cysteate(1-) [periplasm] + ATP [cytosol] + Water [cytosol] -> L-cysteate(1-) [cytosol] + ADP [cytosol] + proton [cytosol] + hydrogenphosphate [cytosol] | several | - | - | -
L-leucine diffusion extracellular to periplasm | L-leucine [extracellular space] <-> L-leucine [periplasm] | several | - | - | -
L-leucine transport via ABC system, periplasmatic | ATP [cytosol] + Water [cytosol] + L-leucine [periplasm] -> ADP [cytosol] + proton [cytosol] + L-leucine [cytosol] + hydrogenphosphate [cytosol] | several | - | - | -
L-leucine reversible transport via proton symport, periplasmatic | proton [periplasm] + L-leucine [periplasm] <-> proton [cytosol] + L-leucine [cytosol] | several | - | - | -
Transport of L-Leucine via Sodium Symport, periplasmatic | L-leucine [periplasm] + Sodium [periplasm] -> L-leucine [cytosol] + Sodium [cytosol] | several | - | - | -
L-lysine diffusion extracellular to periplasm | L-lysine [extracellular space] <-> L-lysine [periplasm] | several | - | - | -
L-lysine transport out via proton antiport (cytoplasm to extracellular), periplasmatic | proton [periplasm] + L-lysine [cytosol] -> proton [cytosol] + L-lysine [periplasm] | several | - | - | -
Glycodeoxycholic Acid diffusion extracellular to periplasm | Glycodeoxycholic Acid [extracellular space] <-> Glycodeoxycholic Acid [periplasm] | several | - | - | -
Maltohexaose diffusion extracellular to periplasm | Maltohexaose [extracellular space] <-> Maltohexaose [periplasm] | several | - | - | -
maltohexaose transport via ABC system, periplasmatic | ATP [cytosol] + Water [cytosol] + Maltohexaose [periplasm] -> ADP [cytosol] + proton [cytosol] + Maltohexaose [cytosol] + hydrogenphosphate [cytosol] | several | - | - | -
maltotriose diffusion extracellular to periplasm | maltotriose [extracellular space] <-> maltotriose [periplasm] | several | - | - | -
Maltotriose transport via ABC system, periplasmatic | ATP [cytosol] + Water [cytosol] + maltotriose [periplasm] -> ADP [cytosol] + proton [cytosol] + maltotriose [cytosol] + hydrogenphosphate [cytosol] | several | 3.6.3 | - | -
Maltose diffusion extracellular to periplasm | Maltose [extracellular space] <-> Maltose [periplasm] | several | - | - | -
maltose transport via ABC system, periplasmatic | ATP [cytosol] + Water [cytosol] + Maltose [periplasm] -> ADP [cytosol] + proton [cytosol] + Maltose [cytosol] + hydrogenphosphate [cytosol] | several | 3.6.3.19 | - | -
maltose transport via PEP:Pyr PTS, periplasmatic | Maltose [periplasm] + Phosphoenolpyruvate [cytosol] -> Maltose 6-phosphate [cytosol] + Pyruvate [cytosol] | several | - | - | -
(S)-malate(2-) diffusion extracellular to periplasm | L-malate [extracellular space] <-> L-malate [periplasm] | several | - | - | -
na1[c]/malate symporter, periplasmatic | L-malate [periplasm] + Sodium [periplasm] <-> L-malate [cytosol] + Sodium [cytosol] | several | - | - | -
L-malate reversible transport via proton symport, periplasmatic | proton [periplasm] + L-malate [periplasm] <-> proton [cytosol] + L-malate [cytosol] | several | - | - | -
Malate transport via proton symport (2 H), periplasmatic | 2 proton [periplasm] + L-malate [periplasm] -> 2 proton [cytosol] + L-malate [cytosol] | several | - | - | -
D-Mannose 6-phosphate diffusion extracellular to periplasm | D-Mannose 6-phosphate [extracellular space] <-> D-Mannose 6-phosphate [periplasm] | several | - | - | -
Mannose-6-phosphate transport via phosphate antiport, periplasmatic | D-Mannose 6-phosphate [periplasm] + 2 hydrogenphosphate [cytosol] -> D-Mannose 6-phosphate [cytosol] + 2 hydrogenphosphate [periplasm] | several | - | - | -
mannotriose (beta-1,4) diffusion extracellular to periplasm | mannotriose (beta-1,4) [extracellular space] <-> mannotriose (beta-1,4) [periplasm] | several | - | - | -
mannotriose transport via ABC transporter, periplasmatic | ATP [cytosol] + Water [cytosol] + mannotriose (beta-1,4) [periplasm] -> ADP [cytosol] + proton [cytosol] + mannotriose (beta-1,4) [cytosol] + hydrogenphosphate [cytosol] | several | - | - | -